chlorophyll a biosynthesis II in Oryza sativa Japonica Group
Subsystem of Os_PlantSeed_SEED_model (rtsantos3/RiceMM), a genome-scale metabolic model of Oryza sativa Japonica Group. It holds 3 reactions and 2 genes.
The model file names no subsystems; reactions are grouped by the subsystem or pathway that their identifiers have in BiGG, VMH, KEGG or MetaCyc, so a group may be only a fragment of its pathway.

1. RXN-7664 (rxn24358_d0), EC 1.3.1.-
   NADPH + H+ + GG-chl a → NADP + dihydroGG-chl a  (stroma)
   Genes: LOC_Os01g16020 or LOC_Os02g51080

2. RXN-7665 (rxn24360_d0), EC 1.3.1.-
   NADPH + H+ + dihydroGG-chl a → NADP + tetrahydroGG-chl a  (stroma)
   Genes: LOC_Os01g16020 or LOC_Os02g51080

3. RXN-7666 (rxn24362_d0), EC 1.3.1.-
   NADPH + H+ + tetrahydroGG-chl a ⇌ NADP + Chlorophyll a  (stroma)
   Genes: LOC_Os01g16020 or LOC_Os02g51080